Model Exported from COBRA Toolbox (jensenlab/BacterAI), a genome-scale metabolic model of an organism or community that the file does not name: subsystems with one or two reactions
The model file names no subsystems; reactions are grouped by the subsystem or pathway that their identifiers have in BiGG, VMH, KEGG or MetaCyc, so a group may be only a fragment of its pathway.

(aminomethyl)phosphonate degradation
- H2O + PPi → 2 Phosphate + H+ in the cytosol. Pyrophosphate phosphohydrolase (EC 3.6.1.1), encoded by SGO_1648.

Riboflavin metabolism
- ATP + Riboflavin → ADP + FMN in the cytosol. ATP:riboflavin 5'-phosphotransferase (EC 2.7.1.26), encoded by SGO_1050.
- ATP + FMN → PPi + FAD in the cytosol. ATP:FMN adenylyltransferase (EC 2.7.7.2), encoded by SGO_1050.

Phenylalanine metabolism
- NAD + CoA + Acetaldehyde ⇌ NADH + Acetyl-CoA + H+ in the cytosol. acetaldehyde:NAD+ oxidoreductase (CoA-acetylating) (EC 1.2.1.10), encoded by SGO_0113.
- L-Glutamate + Phenylpyruvate ⇌ 2-Oxoglutarate + L-Phenylalanine in the cytosol. L-Phenylalanine:2-oxoglutarate aminotransferase (EC 2.6.1.9), encoded by SGO_1411.

Taurine and hypotaurine metabolism
- ATP + Acetate ⇌ ADP + Acetylphosphate in the cytosol. ATP:acetate phosphotransferase (EC 2.7.2.1), encoded by SGO_1916.
- CoA + Acetylphosphate ⇌ Phosphate + Acetyl-CoA in the cytosol. Acetyl-CoA:orthophosphate acetyltransferase (EC 2.3.1.8), encoded by SGO_1219.

Pentose and glucuronate interconversions
- UTP + Glucose-1-phosphate ⇌ PPi + UDP-glucose in the cytosol. UTP:alpha-D-glucose-1-phosphate uridylyltransferase (EC 2.7.7.9), encoded by SGO_0163.

D-Alanine metabolism
- L-Alanine ⇌ D-Alanine in the cytosol. L-Alanine racemase (EC 5.1.1.1), encoded by SGO_0418.
- ATP + 2 D-Alanine → ADP + Phosphate + H+ + Ala-Ala in the cytosol. D-AlanineD-Alanine ligase (ADP-forming) (EC 6.3.2.4), encoded by SGO_1447.

Ubiquinone and other terpenoid-quinone biosynthesis
- L-Glutamate + p-hydroxyphenylpyruvate ⇌ 2-Oxoglutarate + L-Tyrosine in the cytosol. L-Tyrosine:2-oxoglutarate aminotransferase (EC 2.6.1.9), encoded by SGO_1411.

pyruvate fermentation to acetate and lactate I
- NAD + CoA + Pyruvate → NADH + CO2 + Acetyl-CoA in the cytosol. pyruvate:NAD+ 2-oxidoreductase (CoA-acetylating) (EC 1.2.4.1, 2.3.1.12, 1.8.1.4), encoded by SGO_1130 and SGO_1131 and SGO_1132 and SGO_1133.

Carbon fixation in photosynthetic organisms
- D-fructose-6-phosphate + Glyceraldehyde3-phosphate ⇌ D-Xylulose5-phosphate + D-Erythrose4-phosphate in the cytosol. D-Fructose 6-phosphate:D-glyceraldehyde-3-phosphate glycolaldehyde (EC 2.2.1.1), encoded by SGO_Gap1.
- Phosphate + D-fructose-6-phosphate → H2O + Acetylphosphate + D-Erythrose4-phosphate in the cytosol. D-Fructose-6-phosphate D-erythrose-4-phosphate-lyase (EC 4.1.2.22), encoded by SGO_0312.

Synthesis and degradation of ketone bodies
- H2O + Acetyl-CoA + Acetoacetyl-CoA → CoA + H+ + Hydroxymethylglutaryl-CoA in the cytosol. (S)-3-Hydroxy-3-methylglutaryl-CoA acetoacetyl-CoA-lyase (EC 2.3.3.10), encoded by SGO_0244.

superpathway of branched chain amino acid biosynthesis
- NADPH + H+ + (S)-2-Acetolactate ⇌ NADP + (R)-2,3-Dihydroxy-isovalerate in the cytosol. (R)-2,3-Dihydroxy-3-methylbutanoate:NADP+ oxidoreductase (isomerizing) (EC 1.1.1.86), encoded by SGO_0528.

superpathway of chorismate metabolism
- H2O + GTP → Formate + H+ + 7,8-Dihydroneopterin 3-triphosphate in the cytosol. GTP 7,8-8,9-dihydrolase (EC 3.5.4.16), encoded by SGO_1882.

Nitrogen metabolism
- H2O + CO2 ⇌ H+ + H2CO3 in the cytosol. Carbonic acid hydro-lyase (EC 4.2.1.1), encoded by SGO_0173.

Fatty Acid Degradation
- 2 Acetyl-CoA ⇌ CoA + Acetoacetyl-CoA in the cytosol. Acetyl-CoA:acetyl-CoA C-acetyltransferase (EC 2.3.1.9), encoded by SGO_Gap8.

Sulfur metabolism
- 3-phosphoadenylyl sulfate + Reduced thioredoxin ⇌ Adenosine 3-5-bisphosphate + H+ + Sulfite + Oxidized thioredoxin in the cytosol. adenosine 3',5'-bisphosphate,sulfite:oxidized-thioredoxin oxidoreductase (EC 1.8.4.8), encoded by SGO_Gap11.
- 3 NADPH + 3 H+ + Sulfite → 3 H2O + 3 NADP + H2S in the cytosol. hydrogen-sulfide:NADP+ oxidoreductase (EC 1.8.1.2), encoded by SGO_Gap12.

superoxide radicals degradation
- 2 H+ + 2 Superoxide anion → Oxygen + Hydrogen peroxide in the cytosol. Superoxide:superoxide oxidoreductase (EC 1.15.1.1), encoded by SGO_1599.

Butirosin and neomycin biosynthesis
- NADPH + FMN + H+ → NADP + FMNH2 in the cytosol. FMNH2:NADP+ oxidoreductase (EC 1.5.1.38, 1.5.1.39), encoded by SGO_1169 or SGO_1170.

pentose phosphate pathway (oxidative branch) I
- NADP + D-glucose-6-phosphate → NADPH + H+ + D-Glucono-1,5-lactone 6-phosphate in the cytosol. D-Glucose-6-phosphate:NADP+ 1-oxoreductase (EC 1.1.1.49, 1.1.1.363), encoded by SGO_0788.

heterolactic fermentation
- NAD + 6-Phospho-D-gluconate → NADH + CO2 + D-Ribulose5-phosphate in the cytosol. rxn11040 (EC 1.1.1.44), encoded by SGO_0503.

phenylmercury acetate degradation
- NADPH + Mercury ⇌ NADP + H+ + Elemental mercury in the cytosol. Hg:NADP+ oxidoreductase (EC 1.16.1.1), encoded by SGO_0368.

Biomass and maintenance functions
- H2O + ATP → ADP + Phosphate + H+ in the cytosol. ATP maintenance requirement (EC 3.6.1.15, 3.6.1.3, 3.6.1.5), no gene assigned.